Pathway: Metabolic pathways - Rossellomorea aquimaris (part 6 of 8)
KEGG pathway raz01100
Organism: Rossellomorea aquimaris (Prokaryotes > Bacteria > Bacilli > Rossellomorea)
The steps and any description are KEGG's general ones. This genome's genes are matched to them by orthology.

## Further reactions
- L-erythro-4-Hydroxyglutamate <=> L-4-Hydroxyglutamate semialdehyde. L-erythro-4-Hydroxyglutamate + NADH + H+ <=> L-4-Hydroxyglutamate semialdehyde + NAD+ + H2O (R05051, EC 1.2.1.88). Catalysed by 1-pyrroline-5-carboxylate dehydrogenase: pruA.
- (4R)-4-Hydroxy-2-oxoglutarate <=> L-erythro-4-Hydroxyglutamate. D-Aspartate + (4R)-4-Hydroxy-2-oxoglutarate <=> Oxaloacetate + L-erythro-4-Hydroxyglutamate (R05053, EC 2.6.1.21). Catalysed by D-alanine transaminase: dat (U9J35_17980).
- Glyoxylate <=> Glycolate. Glycolate + Acceptor <=> Glyoxylate + Reduced acceptor (R00476, EC 1.1.99.14). Catalysed by glycolate dehydrogenase FAD-linked subunit: glcD; glycolate dehydrogenase iron-sulfur subunit: U9J35_06215.
- Glycolaldehyde <=> Glycolate. Glycolaldehyde + NAD+ + H2O <=> Glycolate + NADH + H+ (R01333, EC 1.2.1.21). Catalysed by lactaldehyde dehydrogenase / glycolaldehyde dehydrogenase: aldA (U9J35_02725).
- Pyridoxine <=> Pyridoxine phosphate. ATP + Pyridoxine <=> ADP + Pyridoxine phosphate (R01909, EC 2.7.1.35). Catalysed by pyridoxine kinase: pdxK (U9J35_21985).
- Glycine <=> L-2-Amino-3-oxobutanoic acid. Acetyl-CoA + Glycine <=> CoA + L-2-Amino-3-oxobutanoic acid (R00371, EC 2.3.1.29). Catalysed by glycine C-acetyltransferase: U9J35_22115.
- Glycine <=> L-Threonine. L-Threonine <=> Glycine + Acetaldehyde (R00751, EC 4.1.2.48). Catalysed by threonine aldolase: U9J35_12685.
- (S)-Lactate <=> Acetate. (S)-Lactate + Oxygen <=> Acetate + CO2 + H2O (R00319, EC 1.13.12.4). Catalysed by lactate 2-monooxygenase: U9J35_18615.
- Acetate <=> Acetyl adenylate. ATP + Acetate <=> Diphosphate + Acetyl adenylate (R00316, EC 6.2.1.1). Catalysed by acetyl-CoA synthetase: U9J35_17710, acsA.
- Acetyl adenylate <=> Acetyl-CoA. Acetyl adenylate + CoA <=> AMP + Acetyl-CoA (R00236, EC 6.2.1.1). Catalysed by acetyl-CoA synthetase: U9J35_17710, acsA.
- Acetaldehyde <=> Acetate. Acetaldehyde + NAD+ + H2O <=> Acetate + NADH + H+ (R00710, EC 1.2.1.3). Catalysed by aldehyde dehydrogenase (NAD+): U9J35_02275, U9J35_18650.
- Acetaldehyde <=> Acetate. Acetaldehyde + NADP+ + H2O <=> Acetate + NADPH + H+ (R00711, EC 1.2.1.-). Catalysed by aldehyde dehydrogenase: adh (U9J35_18680).
- Methylglyoxal <=> Pyruvate. Methylglyoxal + NAD+ + H2O <=> Pyruvate + NADH + H+ (R00203, EC 1.2.1.22). Catalysed by lactaldehyde dehydrogenase / glycolaldehyde dehydrogenase: aldA.
- Pyruvate <=> (R)-Lactate. (R)-Lactate + 2 Ferricytochrome c <=> Pyruvate + 2 Ferrocytochrome c + 2 H+ (R00197, EC 1.1.2.4). Catalysed by D-lactate dehydrogenase (cytochrome): U9J35_06450.
- Pyruvate <=> (S)-Lactate. (S)-Lactate + NAD+ <=> Pyruvate + NADH + H+ (R00703, EC 1.1.1.27). Catalysed by L-lactate dehydrogenase: U9J35_07075.
- Pyruvate <=> L-Cysteine. L-Cysteine + H2O <=> Hydrogen sulfide + Pyruvate + Ammonia (R00782, EC 4.4.1.1, 4.4.1.13). Catalysed by cysteine-S-conjugate beta-lyase: metC; cysteine-S-conjugate beta-lyase: U9J35_18735, U9J35_22130; cystathionine gamma-lyase / homocysteine desulfhydrase: U9J35_15730.
- L-Cystine <=> Thiocysteine. L-Cystine + H2O <=> Pyruvate + Ammonia + Thiocysteine (R02408, EC 4.4.1.1, 4.4.1.13). Catalysed by cysteine-S-conjugate beta-lyase: metC; cysteine-S-conjugate beta-lyase: U9J35_18735, U9J35_22130; cystathionine gamma-lyase / homocysteine desulfhydrase: U9J35_15730.
- L-Cysteate <=> 3-Sulfopyruvate. L-Cysteate + 2-Oxoglutarate <=> 3-Sulfopyruvate + L-Glutamate (R02433, EC 2.6.1.1). Catalysed by aspartate aminotransferase: U9J35_14050.
- Pyruvate <=> D-Alanine. D-Alanine + 2-Oxoglutarate <=> Pyruvate + D-Glutamate (R01148, EC 2.6.1.21). Catalysed by D-alanine transaminase: dat.
- D-Alanine <=> D-Alanyl-D-alanine. ATP + 2 D-Alanine <=> ADP + Orthophosphate + D-Alanyl-D-alanine (R01150, EC 6.3.2.4). Catalysed by D-alanine-D-alanine ligase: U9J35_01265.
- Pyruvate <=> D-Alanine. D-Amino acid + Pyruvate <=> 2-Oxo acid + D-Alanine (R01344, EC 2.6.1.21). Catalysed by D-alanine transaminase: dat.
- Pyruvate <=> Mercaptopyruvate. Mercaptopyruvate + Thioredoxin <=> Hydrogen sulfide + Pyruvate + Thioredoxin disulfide (R03105, EC 2.8.1.2). Catalysed by thiosulfate/3-mercaptopyruvate sulfurtransferase: U9J35_13890.
- 3-Sulfinylpyruvate <=> 3-Sulfino-L-alanine. 3-Sulfino-L-alanine + 2-Oxoglutarate <=> 3-Sulfinylpyruvate + L-Glutamate (R02619, EC 2.6.1.1). Catalysed by aspartate aminotransferase: U9J35_14050.
- 3-Sulfino-L-alanine <=> L-Cysteine. L-Cysteine + Oxygen <=> 3-Sulfino-L-alanine (R00893, EC 1.13.11.20). Catalysed by cysteine dioxygenase: U9J35_06280.
- L-Cysteine + [Enzyme]-cysteine <=> [Enzyme]-S-sulfanylcysteine. [Enzyme]-cysteine + L-Cysteine <=> [Enzyme]-S-sulfanylcysteine + L-Alanine (R07460, EC 2.8.1.7). Catalysed by cysteine desulfurase: U9J35_15855, U9J35_16060, U9J35_17725.
- Taurine <=> Sulfoacetaldehyde. Taurine + Pyruvate <=> Sulfoacetaldehyde + L-Alanine (R05652, EC 2.6.1.77). Catalysed by taurine-pyruvate aminotransferase: U9J35_10465.
- Mercaptopyruvate <=> L-Cysteine. L-Cysteine + 2-Oxoglutarate <=> Mercaptopyruvate + Glutamate (R00896, EC 2.6.1.1). Catalysed by aspartate aminotransferase: U9J35_14050.
- Phosphoenolpyruvate <=> Pyruvate. Nucleoside triphosphate + Pyruvate <=> NDP + Phosphoenolpyruvate (R02320, EC 2.7.1.40). Catalysed by pyruvate kinase: pyk.
- Oxaloacetate <=> L-Aspartate. L-Aspartate + H2O + Oxygen <=> Oxaloacetate + Ammonia + Hydrogen peroxide (R00357, EC 1.4.3.16, 1.4.3.2). Catalysed by L-aspartate oxidase: nadB; L-amino-acid oxidase: U9J35_06075.
- L-Threonine O-3-phosphate <=> D-1-Aminopropan-2-ol O-phosphate. L-Threonine O-3-phosphate <=> D-1-Aminopropan-2-ol O-phosphate + CO2 (R06530, EC 4.1.1.81). Catalysed by threonine-phosphate decarboxylase: cobD (U9J35_19930).
- Glyoxylate <=> Glycolate. Glycolate + NAD+ <=> Glyoxylate + NADH + H+ (R00717, EC 1.1.1.26). Catalysed by glyoxylate reductase: U9J35_18920.
- 2-Oxoglutarate <=> Succinyl-CoA. 2-Oxoglutarate + CoA + NAD+ <=> Succinyl-CoA + CO2 + NADH + H+ (R08549, EC 1.2.1.105). Catalysed by 2-oxoglutarate dehydrogenase E1 component: U9J35_13025; dihydrolipoyl dehydrogenase: lpdA; 2-oxoglutarate dehydrogenase E2 component (dihydrolipoamide succinyltransferase): odhB.
- D-Glutamate <=> D-Glutamine. D-Glutamine + H2O <=> D-Glutamate + Ammonia (R01579, EC 3.5.1.2). Catalysed by glutaminase: glsA; phosphoribosylformylglycinamidine synthase subunit PurQ / glutaminase: purQ.
- 2-Hydroxy-6-oxoocta-2,4,7-trienoate <=> 3-Vinylcatechol. 3-Vinylcatechol + Oxygen <=> 2-Hydroxy-6-oxoocta-2,4,7-trienoate (R05404, EC 1.13.11.2). Catalysed by catechol 2,3-dioxygenase: U9J35_19375.
- 2-Methylpropanoyl-CoA <=> 2-Methylprop-2-enoyl-CoA. 2-Methylpropanoyl-CoA + Acceptor <=> 2-Methylprop-2-enoyl-CoA + Reduced acceptor (R02661, EC 1.3.8.1, 1.3.8.7). Catalysed by butyryl-CoA dehydrogenase: U9J35_21825; acyl-CoA dehydrogenase: U9J35_12335, U9J35_12375.
- 2-Methylprop-2-enoyl-CoA <=> (S)-3-Hydroxyisobutyryl-CoA. 2-Methylprop-2-enoyl-CoA + H2O <=> (S)-3-Hydroxyisobutyryl-CoA (R04224, EC 4.2.1.17). Catalysed by enoyl-CoA hydratase: U9J35_02265.
- (S)-Methylmalonate semialdehyde <=> Propanoyl-CoA. (S)-Methylmalonate semialdehyde + CoA + NAD+ <=> Propanoyl-CoA + CO2 + NADH + H+ (R00935, EC 1.2.1.27). Catalysed by malonate-semialdehyde dehydrogenase (acetylating) / methylmalonate-semialdehyde dehydrogenase: U9J35_10460.
- (S)-Methylmalonate semialdehyde <=> Methylmalonate. (S)-Methylmalonate semialdehyde + NAD+ + H2O <=> Methylmalonate + NADH + H+ (R03869, EC 1.2.1.3). Catalysed by aldehyde dehydrogenase (NAD+): U9J35_02275, U9J35_18650.
- 2-Methylpropanoyl-CoA <=> [Dihydrolipoyllysine-residue (2-methylpropanoyl)transferase] S-(2-methylpropanoyl)dihydrolipoyllysine. 2-Methylpropanoyl-CoA + Enzyme N6-(dihydrolipoyl)lysine <=> CoA + [Dihydrolipoyllysine-residue (2-methylpropanoyl)transferase] S-(2-methylpropanoyl)dihydrolipoyllysine (R02662, EC 2.3.1.168). Catalysed by 2-oxoisovalerate dehydrogenase E2 component (dihydrolipoyl transacylase): U9J35_14860.
- Phenylpyruvate <=> 2-Hydroxyphenylacetate. Phenylpyruvate + Oxygen <=> 2-Hydroxyphenylacetate + CO2 (R01372, EC 1.13.11.27). Catalysed by 4-hydroxyphenylpyruvate dioxygenase: hppD.
- D-Phenylalanine <=> Phenylpyruvate. D-Phenylalanine + 2-Oxoglutarate <=> Phenylpyruvate + D-Glutamate (R01582, EC 2.6.1.21). Catalysed by D-alanine transaminase: dat.
- L-Phenylalanine <=> Phenylpyruvate. L-Phenylalanine + H2O + NAD+ <=> Phenylpyruvate + Ammonia + NADH + H+ (R00688, EC 1.4.1.20). Catalysed by phenylalanine dehydrogenase: U9J35_02335.
- L-Phenylalanine <=> Phenylpyruvate. L-Phenylalanine + H2O + Oxygen <=> Phenylpyruvate + Ammonia + Hydrogen peroxide (R00689, EC 1.4.3.2). Catalysed by L-amino-acid oxidase: U9J35_06075.
- 2-Phenylacetamide <=> Phenylacetic acid. 2-Phenylacetamide + H2O <=> Phenylacetic acid + Ammonia (R02540, EC 3.5.1.4). Catalysed by amidase: U9J35_05745.
- L-Phenylalanine <=> 2-Phenylacetamide. L-Phenylalanine + Oxygen <=> 2-Phenylacetamide + CO2 (R00698, EC 1.11.1.21). Catalysed by catalase-peroxidase: katG (U9J35_03645).
- L-Phenylalanine <=> L-Tyrosine. Tetrahydrobiopterin + L-Phenylalanine + Oxygen <=> Dihydrobiopterin + L-Tyrosine + H2O (R01795, EC 1.14.16.1). Catalysed by phenylalanine-4-hydroxylase: U9J35_10900.
- L-Tyrosine <=> 3-(4-Hydroxyphenyl)pyruvate. L-Tyrosine + H2O + NAD+ <=> 3-(4-Hydroxyphenyl)pyruvate + Ammonia + NADH + H+ (R09830, EC 1.4.1.20). Catalysed by phenylalanine dehydrogenase: U9J35_02335.
- Mandelonitrile <=> Prunasin. Prunasin + H2O <=> Mandelonitrile + D-Glucose (R02558, EC 3.2.1.21). Catalysed by beta-glucosidase: bglX (U9J35_05875); beta-glucosidase: U9J35_02605.
- Prunasin <=> Amygdalin. Prunasin + D-Glucose <=> Amygdalin + H2O (R02985, EC 3.2.1.21). Catalysed by beta-glucosidase: bglX; beta-glucosidase: U9J35_02605.
- Quercetin <=> Isoquercitrin. Isoquercitrin + H2O <=> Quercetin + beta-D-Glucose (R13065, EC 3.2.1.21). Catalysed by beta-glucosidase: bglX; beta-glucosidase: U9J35_02605.
- 4-Hydroxy-3-methoxy-benzaldehyde <=> Vanillate. 4-Hydroxy-3-methoxy-benzaldehyde + NAD+ + H2O <=> Vanillate + NADH + H+ (R05699, EC 1.2.1.67). Catalysed by vanillin dehydrogenase: U9J35_08490.
- 4-Coumaryl alcohol <=> p-Hydroxyphenyl lignin (R04007, EC 1.11.1.21). Catalysed by catalase-peroxidase: katG.
- Coniferyl alcohol <=> Guaiacyl lignin (R02596, EC 1.11.1.21). Catalysed by catalase-peroxidase: katG.
- Sinapyl alcohol <=> Syringyl lignin (R03919, EC 1.11.1.21). Catalysed by catalase-peroxidase: katG.
- Itaconate <=> Itaconyl-CoA. ATP + Itaconate + CoA <=> ADP + Orthophosphate + Itaconyl-CoA (R02404, EC 6.2.1.5). Catalysed by succinyl-CoA synthetase alpha subunit: sucD; succinyl-CoA synthetase beta subunit: sucC.
- Glycerone phosphate <=> Methylglyoxal. Glycerone phosphate <=> Methylglyoxal + Orthophosphate (R01016, EC 4.2.3.3). Catalysed by methylglyoxal synthase: mgsA (U9J35_14110).
- GTP <=> Guanosine 3'-diphosphate 5'-triphosphate. ATP + GTP <=> AMP + Guanosine 3'-diphosphate 5'-triphosphate (R00429, EC 2.7.6.5). Catalysed by GTP diphosphokinase / guanosine-3',5'-bis(diphosphate) 3'-diphosphatase: U9J35_15940; GTP pyrophosphokinase: U9J35_05635, U9J35_08275.
- Guanosine 3',5'-bis(diphosphate) <=> GDP. Guanosine 3',5'-bis(diphosphate) + H2O <=> GDP + Diphosphate (R00336, EC 3.1.7.2). Catalysed by GTP diphosphokinase / guanosine-3',5'-bis(diphosphate) 3'-diphosphatase: U9J35_15940.
- GDP <=> GTP. GTP + Pyruvate <=> GDP + Phosphoenolpyruvate (R00430, EC 2.7.1.40). Catalysed by pyruvate kinase: pyk.
- Guanosine <=> Guanine. Guanosine + H2O <=> Guanine + D-Ribose (R01677, EC 3.2.2.1). Catalysed by purine nucleosidase: U9J35_03370, U9J35_11715, U9J35_13705, U9J35_22050.
- Guanine <=> GMP. GMP + Diphosphate <=> Guanine + 5-Phospho-alpha-D-ribose 1-diphosphate (R01229, EC 2.4.2.22, 2.4.2.8). Catalysed by hypoxanthine phosphoribosyltransferase: hpt (U9J35_00430); xanthine phosphoribosyltransferase: U9J35_12265.
- Xanthosine <=> Xanthine. Xanthosine + H2O <=> Xanthine + D-Ribose (R02143, EC 3.2.2.1). Catalysed by purine nucleosidase: U9J35_03370, U9J35_11715, U9J35_13705, U9J35_22050.
- Xanthine <=> Xanthosine 5'-phosphate. Xanthosine 5'-phosphate + Diphosphate <=> Xanthine + 5-Phospho-alpha-D-ribose 1-diphosphate (R02142, EC 2.4.2.22, 2.4.2.8). Catalysed by hypoxanthine phosphoribosyltransferase: hpt; xanthine phosphoribosyltransferase: U9J35_12265.
- Xanthosine 5'-phosphate <=> Xanthosine. Xanthosine 5'-phosphate + H2O <=> Xanthosine + Orthophosphate (R02719, EC 3.1.3.5). Catalysed by 2',3'-cyclic-nucleotide 2'-phosphodiesterase / 3'-nucleotidase / 5'-nucleotidase: U9J35_20275.
- Xanthosine <=> Xanthine. Xanthosine + Orthophosphate <=> Xanthine + alpha-D-Ribose 1-phosphate (R02297, EC 2.4.2.1). Catalysed by purine-nucleoside phosphorylase: U9J35_14575; purine-nucleoside phosphorylase: deoD.
- dGTP <=> dGMP. dGTP + H2O <=> dGMP + Diphosphate (R01855, EC 3.6.1.-). Catalysed by XTP/dITP diphosphohydrolase: U9J35_16365.
- Deoxyguanosine <=> dGMP. ATP + Deoxyguanosine <=> ADP + dGMP (R01967, EC 2.7.1.113). Catalysed by deoxyguanosine kinase: U9J35_00120.
- Deoxyguanosine <=> dGMP. dGMP + H2O <=> Deoxyguanosine + Orthophosphate (R01968, EC 3.1.3.5). Catalysed by 2',3'-cyclic-nucleotide 2'-phosphodiesterase / 3'-nucleotidase / 5'-nucleotidase: U9J35_20275.
- Deoxyguanosine <=> Guanine. Deoxyguanosine + Orthophosphate <=> Guanine + 2-Deoxy-D-ribose 1-phosphate (R01969, EC 2.4.2.1). Catalysed by purine-nucleoside phosphorylase: U9J35_14575; purine-nucleoside phosphorylase: deoD.
- Dihydrofolate <=> Folate. Dihydrofolate + NAD+ <=> Folate + NADH + H+ (R02235, EC 1.5.1.3). Catalysed by dihydrofolate reductase: U9J35_13735.
- Folate <=> Tetrahydrofolate. Tetrahydrofolate + 2 NAD+ <=> Folate + 2 NADH + 2 H+ (R00937, EC 1.5.1.3). Catalysed by dihydrofolate reductase: U9J35_13735.
- Folinic acid <=> 5,10-Methenyltetrahydrofolate. ATP + Folinic acid + H+ <=> ADP + Orthophosphate + 5,10-Methenyltetrahydrofolate (R02301, EC 6.3.3.2). Catalysed by 5-formyltetrahydrofolate cyclo-ligase: U9J35_02750, U9J35_15245.
- Tetrahydrofolate <=> 10-Formyltetrahydrofolate. L-Methionyl-tRNA + 10-Formyltetrahydrofolate <=> Tetrahydrofolate + N-Formylmethionyl-tRNA (R03940, EC 2.1.2.9). Catalysed by methionyl-tRNA formyltransferase: fmt (U9J35_09630).
- Tetrahydrofolate <=> 5,10-Methenyltetrahydrofolate. 5'-Phosphoribosylglycinamide + 5,10-Methenyltetrahydrofolate + H2O <=> 5'-Phosphoribosyl-N-formylglycinamide + Tetrahydrofolate (R04326, EC 2.1.2.2). Catalysed by phosphoribosylglycinamide formyltransferase 1: purN.
- Folate <=> Tetrahydrofolate. Tetrahydrofolate + 2 NADP+ <=> Folate + 2 NADPH + 2 H+ (R00940, EC 1.5.1.3). Catalysed by dihydrofolate reductase: U9J35_13735.
- Dihydrofolate <=> Folate. Dihydrofolate + NADP+ <=> Folate + NADPH + H+ (R02236, EC 1.5.1.3). Catalysed by dihydrofolate reductase: U9J35_13735.
- L-Methionine <=> 4-Methylthio-2-oxobutanoic acid. L-Methionine + H2O + Oxygen <=> 4-Methylthio-2-oxobutanoic acid + Ammonia + Hydrogen peroxide (R00648, EC 1.4.3.2). Catalysed by L-amino-acid oxidase: U9J35_06075.
- L-Methionine <=> Methanethiol. O-Acetyl-L-homoserine + Methanethiol <=> L-Methionine + Acetate (R00651, EC 2.5.1.49). Catalysed by O-acetylhomoserine (thiol)-lyase: U9J35_19960.
- Thiosulfate <=> Sulfite. Thiosulfate + Cyanide ion <=> Sulfite + Thiocyanate (R01931, EC 2.8.1.1). Catalysed by thiosulfate/3-mercaptopyruvate sulfurtransferase: U9J35_13890.
- P1,P4-Bis(5'-adenosyl)tetraphosphate <=> ADP. P1,P4-Bis(5'-adenosyl)tetraphosphate + H2O <=> 2 ADP (R00125, EC 3.6.1.41). Catalysed by bis(5'-nucleosyl)-tetraphosphatase (symmetrical): yqeK (U9J35_15665).
- Adenosine <=> Adenine. Adenosine + H2O <=> Adenine + D-Ribose (R01245, EC 3.2.2.1). Catalysed by purine nucleosidase: U9J35_03370, U9J35_11715, U9J35_13705, U9J35_22050.
- Adenosine <=> Adenine. Adenosine + Orthophosphate <=> Adenine + alpha-D-Ribose 1-phosphate (R01561, EC 2.4.2.1). Catalysed by purine-nucleoside phosphorylase: U9J35_14575; purine-nucleoside phosphorylase: deoD; purine-nucleoside/S-methyl-5'-thioadenosine phosphorylase / adenosine deaminase: pgeF.
- AMP <=> Adenine. AMP + Diphosphate <=> Adenine + 5-Phospho-alpha-D-ribose 1-diphosphate (R00190, EC 2.4.2.7). Catalysed by adenine phosphoribosyltransferase: U9J35_15945.
- dATP <=> dADP. dATP + Pyruvate <=> dADP + Phosphoenolpyruvate (R01138, EC 2.7.1.40). Catalysed by pyruvate kinase: pyk.
- dADP <=> dAMP. ATP + dAMP <=> ADP + dADP (R01547, EC 2.7.4.3). Catalysed by adenylate kinase: U9J35_00840.
- dAMP <=> Deoxyadenosine. dAMP + H2O <=> Deoxyadenosine + Orthophosphate (R02088, EC 3.1.3.5). Catalysed by 2',3'-cyclic-nucleotide 2'-phosphodiesterase / 3'-nucleotidase / 5'-nucleotidase: U9J35_20275.
- Deoxyadenosine <=> Deoxyinosine. Deoxyadenosine + H2O <=> Deoxyinosine + Ammonia (R02556, EC 3.5.4.4). Catalysed by adenosine deaminase: add.
- Deoxyadenosine <=> Adenine. Deoxyadenosine + Orthophosphate <=> Adenine + 2-Deoxy-D-ribose 1-phosphate (R02557, EC 2.4.2.1). Catalysed by purine-nucleoside phosphorylase: U9J35_14575; purine-nucleoside phosphorylase: deoD.
- dAMP <=> Deoxyadenosine. ATP + Deoxyadenosine <=> ADP + dAMP (R02089, EC 2.7.1.76). Catalysed by deoxyadenosine/deoxycytidine kinase: U9J35_00115.
- L-Methionine <=> Methanethiol. L-Methionine + H2O <=> Methanethiol + Ammonia + 2-Oxobutanoate (R00654, EC 4.4.1.11). Catalysed by methionine-gamma-lyase: megL (U9J35_17755).
- L-Methionine <=> L-Methionine S-oxide. L-Methionine + Thioredoxin disulfide + H2O <=> L-Methionine S-oxide + Thioredoxin (R02025, EC 1.8.4.14). Catalysed by L-methionine (R)-S-oxide reductase: U9J35_17750.
- Cob(I)yrinate a,c diamide <=> Adenosyl cobyrinate a,c diamide. Cob(I)yrinate a,c diamide + ATP <=> Adenosyl cobyrinate a,c diamide + Triphosphate (R05220, EC 2.5.1.17). Catalysed by cob(I)alamin adenosyltransferase: U9J35_06810, U9J35_12755.
- 1-(5'-Phosphoribosyl)-5-amino-4-imidazolecarboxamide <=> 5-Amino-4-imidazolecarboxyamide. 1-(5'-Phosphoribosyl)-5-amino-4-imidazolecarboxamide + Diphosphate <=> 5-Amino-4-imidazolecarboxyamide + 5-Phospho-alpha-D-ribose 1-diphosphate (R04378, EC 2.4.2.7). Catalysed by adenine phosphoribosyltransferase: U9J35_15945.
- Inosine <=> Hypoxanthine. Inosine + H2O <=> Hypoxanthine + D-Ribose (R01770, EC 3.2.2.1). Catalysed by purine nucleosidase: U9J35_03370, U9J35_11715, U9J35_13705, U9J35_22050.
- Hypoxanthine <=> Adenine. Adenine + H2O <=> Hypoxanthine + Ammonia (R01244, EC 3.5.4.2). Catalysed by adenine deaminase: U9J35_01800, ade (U9J35_06420).
- Hypoxanthine <=> Deoxyinosine. Deoxyinosine + Orthophosphate <=> Hypoxanthine + 2-Deoxy-D-ribose 1-phosphate (R02748, EC 2.4.2.1). Catalysed by purine-nucleoside phosphorylase: U9J35_14575; purine-nucleoside phosphorylase: deoD.
- IMP <=> Hypoxanthine. IMP + Diphosphate <=> Hypoxanthine + 5-Phospho-alpha-D-ribose 1-diphosphate (R01132, EC 2.4.2.8). Catalysed by hypoxanthine phosphoribosyltransferase: hpt.
- IMP <=> GMP. IMP + Ammonia + NADP+ <=> GMP + NADPH + H+ (R01134, EC 1.7.1.7). Catalysed by GMP reductase: guaC (U9J35_11690).
- Dimethylallyl diphosphate <=> tRNA containing 6-isopentenyladenosine. Dimethylallyl diphosphate + tRNA adenine <=> Diphosphate + tRNA containing 6-isopentenyladenosine (R01122, EC 2.5.1.75). Catalysed by tRNA dimethylallyltransferase: miaA (U9J35_10510).
- 3-Methyl-2-oxobutanoic acid <=> L-Valine. L-Valine + H2O + NAD+ <=> 3-Methyl-2-oxobutanoic acid + Ammonia + NADH + H+ (R01434, EC 1.4.1.9). Catalysed by leucine dehydrogenase: bcd (U9J35_14885).
- 3-Methyl-2-oxobutanoic acid <=> [Dihydrolipoyllysine-residue (2-methylpropanoyl)transferase] S-(2-methylpropanoyl)dihydrolipoyllysine. 3-Methyl-2-oxobutanoic acid + Enzyme N6-(lipoyl)lysine <=> [Dihydrolipoyllysine-residue (2-methylpropanoyl)transferase] S-(2-methylpropanoyl)dihydrolipoyllysine + CO2 (R01701, EC 1.2.4.4). Catalysed by 2-oxoisovalerate dehydrogenase E1 component subunit alpha: U9J35_14870; 2-oxoisovalerate dehydrogenase E1 component subunit beta: U9J35_02345, U9J35_14865.
- 2-Oxobutanoate <=> 2-(alpha-Hydroxypropyl)thiamine diphosphate. 2-Oxobutanoate + Thiamin diphosphate <=> 2-(alpha-Hydroxypropyl)thiamine diphosphate + CO2 (R10996, EC 1.2.4.4). Catalysed by 2-oxoisovalerate dehydrogenase E1 component subunit alpha: U9J35_14870; 2-oxoisovalerate dehydrogenase E1 component subunit beta: U9J35_02345, U9J35_14865.
- 2-(alpha-Hydroxypropyl)thiamine diphosphate <=> Enzyme N6-(S-propyldihydrolipoyl)lysine. 2-(alpha-Hydroxypropyl)thiamine diphosphate + Enzyme N6-(lipoyl)lysine <=> Enzyme N6-(S-propyldihydrolipoyl)lysine + Thiamin diphosphate (R10997, EC 1.2.4.4). Catalysed by 2-oxoisovalerate dehydrogenase E1 component subunit alpha: U9J35_14870; 2-oxoisovalerate dehydrogenase E1 component subunit beta: U9J35_02345, U9J35_14865.
- (S)-3-Methyl-2-oxopentanoic acid <=> L-Isoleucine. L-Isoleucine + NAD+ + H2O <=> (S)-3-Methyl-2-oxopentanoic acid + Ammonia + NADH + H+ (R02196, EC 1.4.1.9). Catalysed by leucine dehydrogenase: bcd.
- (S)-3-Methyl-2-oxopentanoic acid <=> [Dihydrolipoyllysine-residue (2-methylpropanoyl)transferase] S-(2-methylbutanoyl)dihydrolipoyllysine. (S)-3-Methyl-2-oxopentanoic acid + Enzyme N6-(lipoyl)lysine <=> [Dihydrolipoyllysine-residue (2-methylpropanoyl)transferase] S-(2-methylbutanoyl)dihydrolipoyllysine + CO2 (R04225, EC 1.2.4.4). Catalysed by 2-oxoisovalerate dehydrogenase E1 component subunit alpha: U9J35_14870; 2-oxoisovalerate dehydrogenase E1 component subunit beta: U9J35_02345, U9J35_14865.
- (S)-2-Methylbutanoyl-CoA <=> [Dihydrolipoyllysine-residue (2-methylpropanoyl)transferase] S-(2-methylbutanoyl)dihydrolipoyllysine. (S)-2-Methylbutanoyl-CoA + Enzyme N6-(dihydrolipoyl)lysine <=> CoA + [Dihydrolipoyllysine-residue (2-methylpropanoyl)transferase] S-(2-methylbutanoyl)dihydrolipoyllysine (R03174, EC 2.3.1.168). Catalysed by 2-oxoisovalerate dehydrogenase E2 component (dihydrolipoyl transacylase): U9J35_14860.
- D-Fructose <=> D-Fructose 6-phosphate. ATP + D-Fructose <=> ADP + D-Fructose 6-phosphate (R00760, EC 2.7.1.4). Catalysed by fructokinase: U9J35_04315, U9J35_18565, U9J35_20860.
- D-Fructose 1-phosphate <=> Glycerone phosphate. D-Fructose 1-phosphate <=> Glycerone phosphate + D-Glyceraldehyde (R02568, EC 4.1.2.13). Catalysed by fructose-bisphosphate aldolase, class II: fdaB.
- D-Fructose 1-phosphate <=> D-Fructose 1,6-bisphosphate. ATP + D-Fructose 1-phosphate <=> ADP + D-Fructose 1,6-bisphosphate (R13203, EC 2.7.1.56). Catalysed by 1-phosphofructokinase: pfkB (U9J35_18475).
- D-Fructose <=> D-Fructose 1-phosphate. Protein N(pi)-phospho-L-histidine + D-Fructose <=> Protein histidine + D-Fructose 1-phosphate (R03232, EC 2.7.1.202). Catalysed by fructose PTS system EIIBC or EIIC component: U9J35_18470, U9J35_20850.
- beta-D-Glucose <=> beta-D-Glucose 6-phosphate. ATP + beta-D-Glucose <=> ADP + beta-D-Glucose 6-phosphate (R01600, EC 2.7.1.2). Catalysed by glucokinase: U9J35_15210, U9J35_20715, U9J35_20785, U9J35_20810.
- alpha-D-Glucose <=> Dextrin. Dextrin + H2O <=> D-Glucose + Dextrin (R01791, EC 3.2.1.10). Catalysed by oligo-1,6-glucosidase: U9J35_07190.
- alpha-D-Glucose 6-phosphate <=> alpha-D-Glucose. Protein N(pi)-phospho-L-histidine + D-Glucose <=> Protein histidine + alpha-D-Glucose 6-phosphate (R02738, EC 2.7.1.199). Catalysed by sugar PTS system EIIA component: U9J35_13670; glucose PTS system EIICBA or EIICB component: ptsG (U9J35_01695).
- CTP <=> CMP. CTP + H2O <=> CMP + Diphosphate (R00515, EC 3.6.1.-). Catalysed by nucleoside triphosphate pyrophosphatase: U9J35_16150.
- CMP <=> Cytidine. CMP + H2O <=> Cytidine + Orthophosphate (R00511, EC 3.1.3.5). Catalysed by 2',3'-cyclic-nucleotide 2'-phosphodiesterase / 3'-nucleotidase / 5'-nucleotidase: U9J35_20275.
- Cytidine <=> Uridine. Cytidine + H2O <=> Uridine + Ammonia (R01878, EC 3.5.4.5). Catalysed by cytidine deaminase: U9J35_04995, U9J35_15485.
- Uridine <=> Uracil. Uridine + H2O <=> Uracil + D-Ribose (R01080, EC 3.2.2.3, 3.2.2.8). Catalysed by pyrimidine-specific ribonucleoside hydrolase: U9J35_03965.
- Uracil <=> Pseudouridine 5'-phosphate. Uracil + D-Ribose 5-phosphate <=> Pseudouridine 5'-phosphate + H2O (R01055, EC 4.2.1.70). Catalysed by pseudouridylate synthase: U9J35_02970.
- Cytidine <=> Cytosine. Cytidine + H2O <=> Cytosine + D-Ribose (R02137, EC 3.2.2.8). Catalysed by pyrimidine-specific ribonucleoside hydrolase: U9J35_03965.
- Cytidine <=> Cytosine. Cytidine + Orthophosphate <=> Cytosine + alpha-D-Ribose 1-phosphate (R02296, EC 2.4.2.2). Catalysed by pyrimidine-nucleoside phosphorylase: U9J35_14570.
- CMP <=> Cytidine. ATP + Cytidine <=> ADP + CMP (R00513, EC 2.7.1.48). Catalysed by uridine kinase: U9J35_03465, U9J35_05000, U9J35_05455, udk (U9J35_15770).
- CMP <=> Cytidine. UTP + Cytidine <=> UDP + CMP (R00516). Catalysed by uridine kinase: U9J35_03465, U9J35_05000, U9J35_05455, udk.
- CMP <=> Cytidine. GTP + Cytidine <=> GDP + CMP (R00517, EC 2.7.1.48). Catalysed by uridine kinase: U9J35_03465, U9J35_05000, U9J35_05455, udk.
- CMP <=> Cytidine. dATP + Cytidine <=> dADP + CMP (R01548). Catalysed by uridine kinase: U9J35_03465, U9J35_05000, U9J35_05455, udk.
- CMP <=> Cytidine. dGTP + Cytidine <=> dGDP + CMP (R02091). Catalysed by uridine kinase: U9J35_03465, U9J35_05000, U9J35_05455, udk.
- CMP <=> Cytidine. dCTP + Cytidine <=> dCDP + CMP (R02371). Catalysed by uridine kinase: U9J35_03465, U9J35_05000, U9J35_05455, udk.
- CMP <=> Cytidine. dUTP + Cytidine <=> dUDP + CMP (R02372). Catalysed by uridine kinase: U9J35_03465, U9J35_05000, U9J35_05455, udk.
- CDP <=> CMP. ATP + CMP <=> ADP + CDP (R00512, EC 2.7.4.25). Catalysed by CMP/dCMP kinase: cmk (U9J35_14310).
- dUDP <=> dUMP. ATP + dUMP <=> ADP + dUDP (R02098, EC 2.7.4.9). Catalysed by dTMP kinase: tmk.
- dUMP <=> dCMP. dCMP + H2O <=> dUMP + Ammonia (R01663, EC 3.5.4.12). Catalysed by dCMP deaminase: U9J35_15640.
- L-Lysine <=> (3S)-3,6-Diaminohexanoate (R00461, EC 5.4.3.2). Catalysed by lysine 2,3-aminomutase: ablA (U9J35_13625).
- D-Lysine <=> 6-Amino-2-oxohexanoate. D-Lysine + 2-Oxo acid <=> 6-Amino-2-oxohexanoate + D-Amino acid (R02851, EC 2.6.1.21). Catalysed by D-alanine transaminase: dat.
- D-Serine <=> Pyruvate. D-Serine <=> Pyruvate + Ammonia (R00221, EC 4.3.1.18). Catalysed by D-serine dehydratase: U9J35_05390.
- L-Serine <=> Dehydroalanine. L-Serine <=> Dehydroalanine + H2O (R00590, EC 4.3.1.17). Catalysed by L-serine dehydratase: sdaAB, sdaAA.
- L-Serine <=> 5,10-Methylenetetrahydromethanopterin. L-Serine + 5,6,7,8-Tetrahydromethanopterin <=> 5,10-Methylenetetrahydromethanopterin + Glycine + H2O (R09099, EC 2.1.2.1). Catalysed by glycine hydroxymethyltransferase: glyA.
- Chitobiose <=> N-Acetyl-D-glucosamine. Chitobiose + H2O <=> 2 N-Acetyl-D-glucosamine (R00022, EC 3.2.1.52). Catalysed by beta-N-acetylhexosaminidase: nagZ (U9J35_05525).
- Uroporphyrinogen I <=> Coproporphyrinogen I. Uroporphyrinogen I <=> Coproporphyrinogen I + 4 CO2 (R04972, EC 4.1.1.37). Catalysed by uroporphyrinogen decarboxylase: hemE.
- Heme <=> Heme O. Heme + H2O + trans,trans-Farnesyl diphosphate <=> Heme O + Diphosphate (R07411, EC 2.5.1.141). Catalysed by heme o synthase: cyoE (U9J35_09190).
- Heme O <=> Heme A. Heme O + H2O + 2 Acceptor <=> Heme A + 2 Reduced acceptor (R07412, EC 1.17.99.9). Catalysed by heme a synthase: U9J35_09185.
- L-Proline <=> Hydroxyproline. L-Proline + 2-Oxoglutarate + Oxygen <=> Hydroxyproline + Succinate + CO2 (R01252, EC 1.14.11.2). Catalysed by prolyl 4-hydroxylase: U9J35_05595.
- Hydroxyproline <=> L-1-Pyrroline-3-hydroxy-5-carboxylate. Hydroxyproline + NAD+ <=> L-1-Pyrroline-3-hydroxy-5-carboxylate + NADH + H+ (R03291, EC 1.5.1.2). Catalysed by pyrroline-5-carboxylate reductase: proC.
- Hydroxyproline <=> L-1-Pyrroline-3-hydroxy-5-carboxylate. Hydroxyproline + NADP+ <=> L-1-Pyrroline-3-hydroxy-5-carboxylate + NADPH + H+ (R03293, EC 1.5.1.2). Catalysed by pyrroline-5-carboxylate reductase: proC.
- alpha-D-Ribose 1-phosphate <=> D-Ribose 5-phosphate (R01057, EC 5.4.2.2, 5.4.2.7). Catalysed by phosphoglucomutase: U9J35_07200; phosphopentomutase: deoB (U9J35_14580).
- UMP <=> UTP. UTP + H2O <=> UMP + Diphosphate (R00662, EC 3.6.1.-). Catalysed by nucleoside triphosphate pyrophosphatase: U9J35_16150.
- UMP <=> Uridine. UMP + H2O <=> Uridine + Orthophosphate (R00963, EC 3.1.3.5). Catalysed by 2',3'-cyclic-nucleotide 2'-phosphodiesterase / 3'-nucleotidase / 5'-nucleotidase: U9J35_20275.
- UMP <=> Uracil. UMP + Diphosphate <=> Uracil + 5-Phospho-alpha-D-ribose 1-diphosphate (R00966, EC 2.4.2.9). Catalysed by uracil phosphoribosyltransferase: upp (U9J35_21670); pyrimidine operon attenuation protein / uracil phosphoribosyltransferase: pyrR (U9J35_09535).
- UMP <=> Uridine. UTP + Uridine <=> UDP + UMP (R00967). Catalysed by uridine kinase: U9J35_03465, U9J35_05000, U9J35_05455, udk.
